One subsystem of Anoxybacillus_SEED_model (itsamit/GCM), a genome-scale metabolic model of an organism or community that the file does not name: 3 reactions and 4 genes.
The model file names no subsystems; reactions are grouped by the subsystem or pathway that their identifiers have in BiGG, VMH, KEGG or MetaCyc, so a group may be only a fragment of its pathway.

1. 3 Hydroxybutanoate NAD plus oxidoreductase, EC 1.1.1.30
   NAD + (R)-3-Hydroxybutanoate ⇌ NADH + H+ + Acetoacetate  (cytosol_0)
   Genes: fig|6666666.1000596.peg.3346

2. succinyl CoA acetoacetate CoA transferase, EC 2.8.3.5
   Succinyl-CoA + Acetoacetate ⇌ Succinate + Acetoacetyl-CoA  (cytosol_0)
   Genes: fig|6666666.1000596.peg.3325 or fig|6666666.1000596.peg.3324

3. S 3 hydroxy 3 methylglutaryl CoA acetoacetate lyase acetyl CoA forming, EC 4.1.3.4
   HMG-CoA ⇌ Acetyl-CoA + Acetoacetate  (cytosol_0)
   Genes: fig|6666666.1000596.peg.355

Subsystem: Synthesis and degradation of ketone bodies